Cardiolipin Biosynthesis CL(16:1(9Z)/18:0/18:1(11Z)/18:0) (SMP0027613, PW028490)

Organism: Homo sapiens
Category: Metabolic

Reactions:
1. NADH + Dihydroxyacetone phosphate + Hydrogen Ion => NAD + Glycerol 3-phosphate; catalysed by Glycerol-3-phosphate dehydrogenase [NAD(+)], cytoplasmic (GPD1)
2. Palmitoleyl-CoA + Glycerol 3-phosphate => Coenzyme A + LPA(16:1(9Z)/0:0); catalysed by Glycerol-3-phosphate acyltransferase 1, mitochondrial (GPAM)
3. Stearoyl-CoA + LPA(16:1(9Z)/0:0) => Coenzyme A + PA(16:1(9Z)/18:0); catalysed by 1-acyl-sn-glycerol-3-phosphate acyltransferase epsilon (AGPAT5)
4. PA(16:1(9Z)/18:0) + Cytidine triphosphate => Pyrophosphate + CDP-DG(16:1(9Z)/18:0); catalysed by Phosphatidate cytidylyltransferase 2 (CDS2); EC 2.7.7.41
5. CDP-DG(16:1(9Z)/18:0) + Glycerol 3-phosphate => PGP(16:1(9Z)/18:0) + Cytidine monophosphate; catalysed by CDP-diacylglycerol--glycerol-3-phosphate 3-phosphatidyltransferase, mitochondrial (PGS1); EC 2.7.8.5
6. PGP(16:1(9Z)/18:0) + Water => PG(16:1(9Z)/18:0) + Phosphate; catalysed by Phosphatidylglycerophosphatase and protein-tyrosine phosphatase 1 (PTPMT1)
7. CDP-DG(18:1(11Z)/18:0) + PG(16:1(9Z)/18:0) => CL(16:1(9Z)/18:0/18:1(11Z)/18:0) + Cytidine monophosphate; catalysed by Cardiolipin synthase (CRLS1)

Linked pathways:
Glycolysis via Dihydroxyacetone phosphate

Proteins:
Phosphatidate cytidylyltransferase 2 (CDS2, O95674); Cardiolipin synthase (CRLS1, Q9UJA2); CDP-diacylglycerol--glycerol-3-phosphate 3-phosphatidyltransferase, mitochondrial (PGS1, Q32NB8); Glycerol-3-phosphate acyltransferase 1, mitochondrial (GPAM, Q9HCL2); Glycerol-3-phosphate dehydrogenase [NAD(+)], cytoplasmic (GPD1, P21695); Phosphatidylglycerophosphatase and protein-tyrosine phosphatase 1 (PTPMT1, Q8WUK0); 1-acyl-sn-glycerol-3-phosphate acyltransferase epsilon (AGPAT5, Q9NUQ2)

Metabolites:
CDP-DG(16:1(9Z)/18:0); CDP-DG(18:1(11Z)/18:0); CL(16:1(9Z)/18:0/18:1(11Z)/18:0); Coenzyme A; Cytidine monophosphate; Cytidine triphosphate; Dihydroxyacetone phosphate; Glycerol 3-phosphate; Hydrogen Ion; LPA(16:1(9Z)/0:0); NAD; NADH; PA(16:1(9Z)/18:0); PG(16:1(9Z)/18:0); PGP(16:1(9Z)/18:0); Palmitoleyl-CoA; Phosphate; Pyrophosphate; Stearoyl-CoA; Water

Summary:
Cardiolipin (CL) is an important component of the inner mitochondrial membrane where it constitutes about 20% of the total lipid composition. It is essential for the optimal function of numerous enzymes that are involved in mitochondrial energy metabolism. (Wikipedia) Cardiolipin biosynthesis occurs mainly in the mitochondria, but there also exists an alternative synthesis route for CDP-diacylglycerol that takes place in the endoplasmic reticulum. This second route may supplement this pathway. All membrane-localized enzymes are coloured dark green in the image. First, dihydroxyacetone phosphate (or glycerone phosphate) from glycolysis is used by the cytosolic enzyme glycerol-3-phosphate dehydrogenase [NAD(+)] to synthesize sn-glycerol 3-phosphate. Second, the mitochondrial outer membrane enzyme glycerol-3-phosphate acyltransferase esterifies an acyl-group to the sn-1 position of sn-glycerol 3-phosphate to form 1-acyl-sn-glycerol 3-phosphate (lysophosphatidic acid or LPA). Third, the enzyme 1-acyl-sn-glycerol-3-phosphate acyltransferase converts LPA into phosphatidic acid (PA or 1,2-diacyl-sn-glycerol 3-phosphate) by esterifying an acyl-group to the sn-2 position of the glycerol backbone. PA is then transferred to the inner mitochondrial membrane to continue cardiolipin synthesis. Fourth, magnesium-dependent phosphatidate cytidylyltransferase catalyzes the conversion of PA into CDP-diacylglycerol. Fifth, CDP-diacylglycerol--glycerol-3-phosphate 3-phosphatidyltransferase synthesizes phosphatidylglycerophosphate (PGP). Sixth, phosphatidylglycerophosphatase and protein-tyrosine phosphatase dephosphorylates PGP to form phosphatidylglycerol (PG). Last, cardiolipin synthase catalyzes the synthesis of cardiolipin by transferring a phosphatidyl group from a second CDP-diacylglycerol to PG. It requires a divalent metal cation cofactor.

References:
PMID 16678169, PMID 21173190, PMID 22409430, PMID 18238778, PMID 16460752, PMID 24549054, PMID 7772607, PMID 14702039, PMID 17974005